One subsystem of bigg_universe (cdanielmachado/carveme), a genome-scale metabolic model of an organism or community that the file does not name: 3 reactions.
The model file names no subsystems; reactions are grouped by the subsystem or pathway that their identifiers have in BiGG, VMH, KEGG or MetaCyc, so a group may be only a fragment of its pathway.

1. Phosphoribosylamine---glycine ligase, EC 6.3.4.13
   ATP + Glycine + 5-Phospho-beta-D-ribosylamine <=> ADP + N1-(5-Phospho-D-ribosyl)glycinamide + 2 H+ + Phosphate  (cytosol)

2. Phosphoribosylformylglycinamidine cyclo-ligase, EC 6.3.3.1
   ATP + 2-(Formamido)-N1-(5-phospho-D-ribosyl)acetamidine <=> ADP + 5-amino-1-(5-phospho-D-ribosyl)imidazole + Phosphate  (cytosol)

3. Phosphoribosylaminoimidazole carboxylase  ATP dependent
   5-amino-1-(5-phospho-D-ribosyl)imidazole + ATP + CO2 + H2O <=> 5-amino-1-(5-phospho-D-ribosyl)imidazole-4-carboxylate + ADP + 2 H+ + Phosphate  (cytosol)

Subsystem: Purine metabolism (De novo)